Vitamin B6 metabolism in Turicimonas muris (metagenomic species pangenome msp_0618)
Subsystem of Gut microbiome atlas model msp_0618, a genome-scale metabolic model of Turicimonas muris (metagenomic species pangenome msp_0618). It holds 6 reactions.
The model file names no subsystems; reactions are grouped by the subsystem or pathway that their identifiers have in BiGG, VMH, KEGG or MetaCyc, so a group may be only a fragment of its pathway.

reaction | equation | compartment | EC | gene rule | PMID
rxn00124: ATP:pyridoxal 5'-phosphotransferase | ATP + Pyridoxal => ADP + Pyridoxal phosphate | cytosol | 2.7.1.35 | - | -
rxn01249: Pyridoxine:NADP+ 4-oxidoreductase | NADPH + H+ + Pyridoxal => NADP + Pyridoxol | cytosol | 1.1.1.65 | - | -
rxn01396: ATP:pyridoxal 5'-phosphotransferase | ATP + Pyridoxol => ADP + Pyridoxine phosphate | cytosol | 2.7.1.35 | - | -
rxn01807: ATP:pyridoxal 5'-phosphotransferase | ATP + PM => ADP + Pyridoxamine phosphate | cytosol | 2.7.1.35 | - | -
rxn03445: O-Phospho-4-hydroxy-L-threonine:2-oxoglutarate aminotransferase | 2-Oxoglutarate + 4-(Phosphonooxy)-threonine <=> L-Glutamate + 2-Oxo-3-hydroxy-4-phosphobutanoate | cytosol | 2.6.1.52 | - | -
rxn03446: O-Phospho-4-hydroxy-L-threonine phospho-lyase (adding water) | H2O + 4-(Phosphonooxy)-threonine => Phosphate + H+ + 4-Hydroxy-L-threonine | cytosol | 4.2.3.1 | - | -